Pathway: Biosynthesis of secondary metabolites - Varanus komodoensis (Komodo dragon) (part 3 of 3)
KEGG pathway vko01110
Organism: Varanus komodoensis (Komodo dragon) (Eukaryotes > Animals > Reptiles > Squamata)
Derived from the reference map by orthology, which does not show that the pathway is active here.

Further reactions:
- L-2-Aminoadipate 6-semialdehyde <=> N6-(L-1,3-Dicarboxypropyl)-L-lysine. N6-(L-1,3-Dicarboxypropyl)-L-lysine + NAD+ + H2O <=> L-Glutamate + L-2-Aminoadipate 6-semialdehyde + NADH + H+ (R02313, EC 1.5.1.9). Catalysed by alpha-aminoadipic semialdehyde synthase: AASS (123019869).
- N6-(L-1,3-Dicarboxypropyl)-L-lysine <=> L-Lysine. N6-(L-1,3-Dicarboxypropyl)-L-lysine + NADP+ + H2O <=> L-Lysine + 2-Oxoglutarate + NADPH + H+ (R00716, EC 1.5.1.8). Catalysed by alpha-aminoadipic semialdehyde synthase: AASS.
- L-2-Aminoadipate <=> L-2-Aminoadipate 6-semialdehyde. L-2-Aminoadipate 6-semialdehyde + NAD+ + H2O <=> L-2-Aminoadipate + NADH + H+ (R03102, EC 1.2.1.31). Catalysed by aldehyde dehydrogenase family 7 member A1: ALDH7A1.
- L-2-Aminoadipate <=> L-2-Aminoadipate 6-semialdehyde. L-2-Aminoadipate 6-semialdehyde + NADP+ + H2O <=> L-2-Aminoadipate + NADPH + H+ (R03103, EC 1.2.1.31). Catalysed by aldehyde dehydrogenase family 7 member A1: ALDH7A1.
- Cephalosporin C <=> (7R)-7-(5-Carboxy-5-oxopentanoyl)aminocephalosporinate. Cephalosporin C + H2O + Oxygen <=> (7R)-7-(5-Carboxy-5-oxopentanoyl)aminocephalosporinate + Ammonia + Hydrogen peroxide (R07400, EC 1.4.3.3). Catalysed by D-amino-acid oxidase: DAO (123028661).
- S-Adenosyl-L-methionine <=> S-Adenosylmethioninamine. S-Adenosyl-L-methionine + H+ <=> S-Adenosylmethioninamine + CO2 (R00178, EC 4.1.1.50). Catalysed by S-adenosylmethionine decarboxylase: AMD1 (123021618).
- L-Arginine <=> Urea + L-Ornithine. L-Arginine + H2O <=> L-Ornithine + Urea (R00551, EC 3.5.3.1). Catalysed by arginase: ARG2 (123026490).
- L-Arginine <=> L-Citrulline. 2 L-Arginine + 4 Oxygen + 3 NADPH + 3 H+ <=> 2 Nitric oxide + 2 L-Citrulline + 3 NADP+ + 4 H2O (R00557, EC 1.14.13.39). Catalysed by nitric-oxide synthase, brain: NOS1 (123032750); nitric-oxide synthase, inducible: NOS2 (123023387); nitric-oxide synthase, endothelial: NOS3 (123019550).
- L-Arginine <=> Agmatine. L-Arginine <=> Agmatine + CO2 (R00566, EC 4.1.1.19). Catalysed by arginine decarboxylase: AZIN2 (123017831).
- Propanoyl-CoA <=> (S)-Methylmalonyl-CoA. ATP + Propanoyl-CoA + HCO3- <=> ADP + Orthophosphate + (S)-Methylmalonyl-CoA (R01859, EC 6.4.1.3). Catalysed by propionyl-CoA carboxylase alpha subunit: PCCA (123023150); propionyl-CoA carboxylase beta subunit: PCCB (123025774).
- Isocitrate <=> 2-Oxoglutarate. Isocitrate + NAD+ <=> 2-Oxoglutarate + CO2 + NADH + H+ (R00709, EC 1.1.1.41). Catalysed by isocitrate dehydrogenase (NAD+): IDH3B (123023116), IDH3A (123027744), IDH3G (123030126).
- Isocitrate <=> Oxalosuccinate. Isocitrate + NADP+ <=> Oxalosuccinate + NADPH + H+ (R01899, EC 1.1.1.42). Catalysed by isocitrate dehydrogenase: IDH1 (123024303), IDH2 (123030724).
- Oxalosuccinate <=> 2-Oxoglutarate. Oxalosuccinate <=> 2-Oxoglutarate + CO2 (R00268, EC 1.1.1.42). Catalysed by isocitrate dehydrogenase: IDH1, IDH2.
- (S)-Malate <=> Fumarate. (S)-Malate <=> Fumarate + H2O (R01082, EC 4.2.1.2). Catalysed by fumarate hydratase, class II: FH (123034648).
- D-Glucose 1-phosphate <=> alpha-D-Glucose 6-phosphate (R00959, EC 5.4.2.2). Catalysed by phosphoglucomutase: PGM1 (123023468); phosphoglucomutase / phosphopentomutase: PGM2 (123017089).
- alpha-D-Glucose 6-phosphate <=> beta-D-Glucose 6-phosphate (R02739, EC 5.3.1.9). Catalysed by glucose-6-phosphate isomerase: GPI (123025338).
- beta-D-Glucose 6-phosphate <=> D-Glucono-1,5-lactone 6-phosphate. beta-D-Glucose 6-phosphate + NADP+ <=> D-Glucono-1,5-lactone 6-phosphate + NADPH + H+ (R02736, EC 1.1.1.363, 1.1.1.49). Catalysed by glucose-6-phosphate 1-dehydrogenase: G6PD (123030051); hexose-6-phosphate dehydrogenase: H6PD (123031051).
- D-Glucono-1,5-lactone 6-phosphate <=> 6-Phospho-D-gluconate. D-Glucono-1,5-lactone 6-phosphate + H2O <=> 6-Phospho-D-gluconate (R02035, EC 3.1.1.31). Catalysed by 6-phosphogluconolactonase: PGLS (123023942); hexose-6-phosphate dehydrogenase: H6PD.
- 6-Phospho-D-gluconate <=> D-Ribulose 5-phosphate. 6-Phospho-D-gluconate + NADP+ <=> D-Ribulose 5-phosphate + CO2 + NADPH + H+ (R01528, EC 1.1.1.44). Catalysed by 6-phosphogluconate dehydrogenase: PGD (123030981).
- 6-Phospho-D-gluconate <=> D-Ribulose 5-phosphate. 6-Phospho-D-gluconate + NAD+ <=> D-Ribulose 5-phosphate + CO2 + NADH + H+ (R10221, EC 1.1.1.343). Catalysed by 6-phosphogluconate dehydrogenase: PGD.
- beta-D-Glucose 6-phosphate <=> D-Glucono-1,5-lactone 6-phosphate. beta-D-Glucose 6-phosphate + NAD+ <=> D-Glucono-1,5-lactone 6-phosphate + NADH + H+ (R10907, EC 1.1.1.363). Catalysed by glucose-6-phosphate 1-dehydrogenase: G6PD.
- alpha-D-Glucose 6-phosphate <=> beta-D-Fructose 6-phosphate (R02740, EC 5.3.1.9). Catalysed by glucose-6-phosphate isomerase: GPI.
- alpha-D-Glucose 6-phosphate <=> D-Fructose 6-phosphate (R13199, EC 5.3.1.9). Catalysed by glucose-6-phosphate isomerase: GPI.
- D-Glucose 1-phosphate <=> D-Glucose 6-phosphate (R08639, EC 5.4.2.2). Catalysed by phosphoglucomutase: PGM1.
- D-Glucose 6-phosphate <=> D-Glucose. ATP + D-Glucose <=> ADP + D-Glucose 6-phosphate (R00299, EC 2.7.1.1, 2.7.1.2). Catalysed by hexokinase: 123016795, HK1 (123018408), HKDC1 (123018409); glucokinase: GCK (123027051).
- D-Glucono-1,5-lactone <=> D-Gluconic acid. D-Glucono-1,5-lactone + H2O <=> D-Gluconic acid (R01519, EC 3.1.1.17). Catalysed by gluconolactonase: 123024855, 123033252.
- D-Gluconic acid <=> 6-Phospho-D-gluconate. ATP + D-Gluconic acid <=> ADP + 6-Phospho-D-gluconate (R01737, EC 2.7.1.12). Catalysed by gluconokinase: IDNK (123031171).
- D-Glucose 6-phosphate <=> D-Glucose. D-Glucose 6-phosphate + H2O <=> D-Glucose + Orthophosphate (R00303, EC 3.1.3.9). Catalysed by glucose-6-phosphatase: G6PC2 (123017151), 123017363, 123017408, G6PC3 (123030546).
- D-Glucose 6-phosphate <=> D-Fructose 6-phosphate (R00771, EC 5.3.1.9). Catalysed by glucose-6-phosphate isomerase: GPI.
- D-Glucose 6-phosphate <=> 1D-myo-Inositol 3-phosphate (R07324, EC 5.5.1.4). Catalysed by myo-inositol-1-phosphate synthase: ISYNA1 (123036602).
- 1D-myo-Inositol 3-phosphate <=> myo-Inositol. 1D-myo-Inositol 3-phosphate + H2O <=> myo-Inositol + Orthophosphate (R01187, EC 3.1.3.25). Catalysed by myo-inositol-1(or 4)-monophosphatase: IMPA1 (123020330), IMPA2 (123021563).
- Starch <=> D-Glucose 1-phosphate. Starch + Orthophosphate <=> Amylose + D-Glucose 1-phosphate (R02111, EC 2.4.1.1). Catalysed by glycogen phosphorylase: PYGB (123022607), PYGL (123026644), PYGM (123032693); glycogen debranching enzyme: AGL (123024506).
- Starch <=> Maltose + Dextrin. Starch <=> Dextrin + Maltose (R02112, EC 3.2.1.1). Catalysed by alpha-amylase: 123024540, 123024620.
- Maltodextrin <=> Maltose. Maltodextrin + H2O <=> Maltose (R11262, EC 3.2.1.1). Catalysed by alpha-amylase: 123024540, 123024620.
- alpha,alpha-Trehalose <=> D-Glucose. alpha,alpha-Trehalose + H2O <=> 2 D-Glucose (R00010, EC 3.2.1.28). Catalysed by alpha,alpha-trehalase: TREH (123020235).
- Succinate <=> Succinyl-CoA. GTP + Succinate + CoA <=> GDP + Orthophosphate + Succinyl-CoA (R00432, EC 6.2.1.4). Catalysed by succinyl-CoA synthetase alpha subunit: SUCLG1 (123022884); succinyl-CoA synthetase beta subunit: 123019548, 123019573, SUCLA2 (123024239), SUCLG2 (123034426).
- Succinate <=> Succinyl-CoA. ITP + Succinate + CoA <=> IDP + Orthophosphate + Succinyl-CoA (R00727, EC 6.2.1.4). Catalysed by succinyl-CoA synthetase alpha subunit: SUCLG1; succinyl-CoA synthetase beta subunit: 123019548, 123019573, SUCLA2, SUCLG2.
- Succinate <=> Fumarate. Quinone + Succinate <=> Hydroquinone + Fumarate (R02164, EC 1.3.5.1). Catalysed by succinate dehydrogenase (ubiquinone) flavoprotein subunit: SDHA (123034633); succinate dehydrogenase (ubiquinone) iron-sulfur subunit: SDHB (123018804); succinate dehydrogenase (ubiquinone) cytochrome b560 subunit: SDHC (123032534); succinate dehydrogenase (ubiquinone) membrane anchor subunit: SDHD (123036888).
- L-Threonine <=> Glycine. L-Threonine <=> Glycine + Acetaldehyde (R00751, EC 4.1.2.48). Catalysed by threonine aldolase: 123018099.
- L-Threonine <=> 2-Oxobutanoate. L-Threonine <=> 2-Oxobutanoate + Ammonia (R00996, EC 4.3.1.19). Catalysed by threonine dehydratase: 123018332; L-serine/L-threonine ammonia-lyase: SDSL, SDS.
- Fe-coproporphyrin III <=> Coproporphyrin III. Fe-coproporphyrin III + 2 H+ <=> Coproporphyrin III + Fe2+ (R11329, EC 4.99.1.9). Catalysed by protoporphyrin/coproporphyrin ferrochelatase: FECH.
- Aminofructose 6-phosphate <=> Iminoerythrose 4-phosphate. Aminofructose 6-phosphate + D-Ribose 5-phosphate <=> Iminoerythrose 4-phosphate + Sedoheptulose 7-phosphate (R06590, EC 2.2.1.1). Catalysed by transketolase: TKTL1, TKT.
- Cadaverine <=> 5-Aminopentanal. Cadaverine + H2O + Oxygen <=> 5-Aminopentanal + Ammonia + Hydrogen peroxide (R06740, EC 1.4.3.21). Catalysed by primary-amine oxidase: 123017373, AOC3, 123024704.
- AMP <=> ADP. ADP + H2O <=> AMP + Orthophosphate (R00122, EC 3.6.1.5). Catalysed by apyrase: ENTPD3, ENTPD1, ENTPD8.
- AMP <=> ADP. ATP + AMP <=> 2 ADP (R00127, EC 2.7.4.3). Catalysed by adenylate kinase: AK4 (123023500), 123023833, AK2 (123024201), AK7 (123026935), AK8 (123028302), AK1 (123028378), AK5 (123028756), 123029991; adenylate kinase: AK6 (123031267); adenylate/nucleoside-diphosphate kinase: AK9.
- AMP <=> IMP. AMP + H2O <=> IMP + Ammonia (R00181, EC 3.5.4.6). Catalysed by AMP deaminase: AMPD3 (123021117), AMPD2 (123029915), AMPD1 (123032066).
- IMP <=> 1-(5'-Phosphoribosyl)-5-formamido-4-imidazolecarboxamide. IMP + H2O <=> 1-(5'-Phosphoribosyl)-5-formamido-4-imidazolecarboxamide (R01127, EC 3.5.4.10). Catalysed by phosphoribosylaminoimidazolecarboxamide formyltransferase / IMP cyclohydrolase: ATIC (123024407).
- IMP <=> Xanthosine 5'-phosphate. IMP + NAD+ + H2O <=> Xanthosine 5'-phosphate + NADH + H+ (R01130, EC 1.1.1.205). Catalysed by IMP dehydrogenase: IMPDH1 (123023186), IMPDH2 (123034546).
- Xanthosine 5'-phosphate <=> Xanthine. Xanthosine 5'-phosphate + Diphosphate <=> Xanthine + 5-Phospho-alpha-D-ribose 1-diphosphate (R02142, EC 2.4.2.8). Catalysed by hypoxanthine phosphoribosyltransferase: HPRT1 (123034989).
- Xanthosine 5'-phosphate <=> Xanthosine. Xanthosine 5'-phosphate + H2O <=> Xanthosine + Orthophosphate (R02719, EC 3.1.3.5). Catalysed by 5'-nucleotidase: 123016809, NT5C1A (123017839), 123021402, NT5M (123025139), NT5C2 (123027254), 123030882, NT5C (123035544); 5'-nucleotidase: NT5E (123019018).
- Xanthosine <=> Xanthine. Xanthosine + Orthophosphate <=> Xanthine + alpha-D-Ribose 1-phosphate (R02297, EC 2.4.2.1). Catalysed by purine-nucleoside phosphorylase: PNP (123019491), 123036198.
- AMP <=> ADP. Nucleoside triphosphate + AMP <=> NDP + ADP (R00333, EC 2.7.4.10). Catalysed by nucleoside-triphosphate--adenylate kinase: AK3 (123031631).
- L-Asparagine <=> L-Aspartate. L-Asparagine + H2O <=> L-Aspartate + Ammonia (R00485, EC 3.5.1.1). Catalysed by L-asparaginase / beta-aspartyl-peptidase: ASRGL1 (123019308).
- Sulfate <=> Adenylyl sulfate. ATP + Sulfate <=> Diphosphate + Adenylyl sulfate (R00529, EC 2.7.7.4). Catalysed by 3'-phosphoadenosine 5'-phosphosulfate synthase: PAPSS2 (123018464), PAPSS1 (123022982).
- L-Asparagine <=> L-Aspartate. ATP + L-Aspartate + L-Glutamine + H2O <=> AMP + Diphosphate + L-Asparagine + L-Glutamate (R00578, EC 6.3.5.4). Catalysed by asparagine synthase (glutamine-hydrolysing): ASNS (123022799).
- N-Acetylornithine <=> L-Ornithine. N-Acetylornithine + H2O <=> Acetate + L-Ornithine (R00669, EC 3.5.1.14). Catalysed by aminoacylase: ACY1 (123034292).
- (S)-Lactate <=> Pyruvate. (S)-Lactate + NAD+ <=> Pyruvate + NADH + H+ (R00703, EC 1.1.1.27). Catalysed by L-lactate dehydrogenase: 123021276, LDHB (123034661).
- Ethanol <=> Acetaldehyde. Ethanol + NADP+ <=> Acetaldehyde + NADPH + H+ (R00746, EC 1.1.1.2). Catalysed by alcohol dehydrogenase (NADP+): AKR1A1 (123029337).
- Ethanol <=> Acetaldehyde. Ethanol + NAD+ <=> Acetaldehyde + NADH + H+ (R00754, EC 1.1.1.1). Catalysed by S-(hydroxymethyl)glutathione dehydrogenase / alcohol dehydrogenase: 123022679; alcohol dehydrogenase 1/7: 123022759, 123022958, 123022959, 123023022, 123028157.
- 5-Phosphoribosylamine <=> 5-Phospho-alpha-D-ribose 1-diphosphate. 5-Phosphoribosylamine + Diphosphate + L-Glutamate <=> L-Glutamine + 5-Phospho-alpha-D-ribose 1-diphosphate + H2O (R01072, EC 2.4.2.14). Catalysed by amidophosphoribosyltransferase: PPAT (123016988).
- L-Leucine <=> 4-Methyl-2-oxopentanoate. L-Leucine + 2-Oxoglutarate <=> 4-Methyl-2-oxopentanoate + L-Glutamate (R01090, EC 2.6.1.42). Catalysed by branched-chain amino acid aminotransferase: BCAT2, BCAT1.
- Butanoyl-CoA <=> Crotonoyl-CoA. Butanoyl-CoA + FAD <=> FADH2 + Crotonoyl-CoA (R01175, EC 1.3.3.6, 1.3.8.1, 1.3.8.7). Catalysed by acyl-CoA oxidase: ACOX3, ACOX1; butyryl-CoA dehydrogenase: ACADS (123030412); acyl-CoA dehydrogenase: ACADM (123028806); short-chain 2-methylacyl-CoA dehydrogenase: ACADSB (123031110).
- alpha-D-Glucose <=> beta-D-Glucose (R01602, EC 5.1.3.3). Catalysed by aldose 1-epimerase: GALM (123022784).
- beta-D-Glucose <=> beta-D-Glucose 6-phosphate. ATP + beta-D-Glucose <=> ADP + beta-D-Glucose 6-phosphate (R01600, EC 2.7.1.1, 2.7.1.2). Catalysed by hexokinase: 123016795, HK1, HKDC1; glucokinase: GCK.
- beta-D-Glucose <=> beta-D-Glucose 6-phosphate. beta-D-Glucose + ADP <=> beta-D-Glucose 6-phosphate + AMP (R09086, EC 2.7.1.147). Catalysed by ADP-dependent glucokinase: ADPGK (123033757).
- alpha-D-Glucose <=> alpha-D-Glucose 6-phosphate. ATP + alpha-D-Glucose <=> ADP + alpha-D-Glucose 6-phosphate (R01786, EC 2.7.1.1, 2.7.1.2). Catalysed by hexokinase: 123016795, HK1, HKDC1; glucokinase: GCK.
- (S)-3-Hydroxybutanoyl-CoA <=> Acetoacetyl-CoA. (S)-3-Hydroxybutanoyl-CoA + NAD+ <=> Acetoacetyl-CoA + NADH + H+ (R01975, EC 1.1.1.35). Catalysed by 3-hydroxyacyl-CoA dehydrogenase: HADH (123023108); enoyl-CoA hydratase / 3-hydroxyacyl-CoA dehydrogenase / 3,2-trans-enoyl-CoA isomerase: EHHADH (123025753).
- 2-Hexaprenyl-3-methyl-5-hydroxy-6-methoxy-1,4-benzoquinone <=> Ubiquinone-6. 2-Hexaprenyl-3-methyl-5-hydroxy-6-methoxy-1,4-benzoquinone + S-Adenosyl-L-methionine <=> Ubiquinone-6 + S-Adenosyl-L-homocysteine (R02175, EC 2.1.1.64). Catalysed by polyprenyldihydroxybenzoate methyltransferase / 3-demethylubiquinol 3-O-methyltransferase: COQ3.
- Bilirubin <=> Bilirubin beta-diglucuronide. 2 UDP-glucuronate + Bilirubin <=> 2 UDP + Bilirubin beta-diglucuronide (R02389, EC 2.4.1.17). Catalysed by glucuronosyltransferase: 123024275.
- Bilirubin beta-diglucuronide <=> D-Urobilinogen. Bilirubin beta-diglucuronide + 2 H2O + 3 Reduced acceptor <=> D-Urobilinogen + 2 D-Glucuronate + 3 Acceptor (R04979, EC 3.2.1.31). Catalysed by beta-glucuronidase: GUSB (123036704).
- Bilirubin <=> Biliverdin. Bilirubin + NAD+ <=> Biliverdin + NADH + H+ (R02391, EC 1.3.1.24). Catalysed by biliverdin reductase: BLVRA (123035600); biliverdin reductase / flavin reductase: BLVRB (123021032).
- Bilirubin <=> Biliverdin. Bilirubin + NADP+ <=> Biliverdin + NADPH + H+ (R02393, EC 1.3.1.24). Catalysed by biliverdin reductase: BLVRA; biliverdin reductase / flavin reductase: BLVRB.
- Prunasin <=> Mandelonitrile. Prunasin + H2O <=> Mandelonitrile + D-Glucose (R02558, EC 3.2.1.21). Catalysed by beta-glucosidase: LCTL.
- Long-chain acyl-CoA <=> Long-chain fatty acid. Long-chain acyl-CoA + H2O <=> Long-chain fatty acid + CoA (R09450, EC 3.1.2.2). Catalysed by acyl-coenzyme A thioesterase 1/2/4: 123026473, 123026797; acyl-coenzyme A thioesterase THEM4: 123032941, 123032942; acyl-coenzyme A thioesterase 7: ACOT7 (123017964).
- Long-chain acyl-CoA <=> Long-chain alcohol. Long-chain acyl-CoA + 2 NADPH + 2 H+ <=> Long-chain alcohol + 2 NADP+ + CoA (R10104, EC 1.2.1.84). Catalysed by alcohol-forming fatty acyl-CoA reductase: 123016895, FAR1 (123021143).
- Prunasin <=> Amygdalin. Prunasin + D-Glucose <=> Amygdalin + H2O (R02985, EC 3.2.1.21). Catalysed by beta-glucosidase: LCTL.
- (S)-3-Hydroxybutanoyl-CoA <=> Crotonoyl-CoA. (S)-3-Hydroxybutanoyl-CoA <=> Crotonoyl-CoA + H2O (R03026, EC 4.2.1.17). Catalysed by enoyl-CoA hydratase: ECHS1 (123035903); enoyl-CoA hydratase / 3-hydroxyacyl-CoA dehydrogenase / 3,2-trans-enoyl-CoA isomerase: EHHADH; enoyl-CoA hydratase / long-chain 3-hydroxyacyl-CoA dehydrogenase: HADHA (123018734).
- (S)-2-Methylbutanoyl-CoA <=> 2-Methylbut-2-enoyl-CoA. (S)-2-Methylbutanoyl-CoA + Acceptor <=> 2-Methylbut-2-enoyl-CoA + Reduced acceptor (R03172, EC 1.3.8.1, 1.3.8.5, 1.3.8.7). Catalysed by butyryl-CoA dehydrogenase: ACADS; acyl-CoA dehydrogenase: ACADM; short-chain 2-methylacyl-CoA dehydrogenase: ACADSB.
- Links (S)-2-Methylbutanoyl-CoA and CoA. (S)-2-Methylbutanoyl-CoA + Enzyme N6-(dihydrolipoyl)lysine <=> CoA + [Dihydrolipoyllysine-residue (2-methylpropanoyl)transferase] S-(2-methylbutanoyl)dihydrolipoyllysine (R03174, EC 2.3.1.168). Catalysed by 2-oxoisovalerate dehydrogenase E2 component (dihydrolipoyl transacylase): DBT (123024596).
- Lathosterol <=> 5alpha-Cholest-8-en-3beta-ol (R03353, EC 5.3.3.5). Catalysed by cholestenol Delta-isomerase: EBP.
- Calcidiol <=> Vitamin D3. Calcidiol + [Oxidized NADPH---hemoprotein reductase] + H2O <=> Vitamin D3 + [Reduced NADPH---hemoprotein reductase] + Oxygen (R03611, EC 1.14.14.24). Catalysed by vitamin D 25-hydroxylase: 123021385.
- 5-Phosphoribosylamine <=> 5'-Phosphoribosylglycinamide. ATP + 5-Phosphoribosylamine + Glycine <=> ADP + Orthophosphate + 5'-Phosphoribosylglycinamide (R04144, EC 6.3.4.13). Catalysed by phosphoribosylamine--glycine ligase / phosphoribosylglycinamide formyltransferase / phosphoribosylformylglycinamidine cyclo-ligase: GART (123029412), 123029413.
- 5'-Phosphoribosylglycinamide <=> 5'-Phosphoribosyl-N-formylglycinamide. 10-Formyltetrahydrofolate + 5'-Phosphoribosylglycinamide <=> Tetrahydrofolate + 5'-Phosphoribosyl-N-formylglycinamide (R04325, EC 2.1.2.2). Catalysed by phosphoribosylamine--glycine ligase / phosphoribosylglycinamide formyltransferase / phosphoribosylformylglycinamidine cyclo-ligase: GART, 123029413.
- 5'-Phosphoribosyl-N-formylglycinamide <=> 2-(Formamido)-N1-(5'-phosphoribosyl)acetamidine. ATP + 5'-Phosphoribosyl-N-formylglycinamide + L-Glutamine + H2O <=> ADP + Orthophosphate + 2-(Formamido)-N1-(5'-phosphoribosyl)acetamidine + L-Glutamate (R04463, EC 6.3.5.3). Catalysed by phosphoribosylformylglycinamidine synthase: PFAS (123018937).
- 2-(Formamido)-N1-(5'-phosphoribosyl)acetamidine <=> Aminoimidazole ribotide. ATP + 2-(Formamido)-N1-(5'-phosphoribosyl)acetamidine <=> ADP + Orthophosphate + Aminoimidazole ribotide (R04208, EC 6.3.3.1). Catalysed by phosphoribosylamine--glycine ligase / phosphoribosylglycinamide formyltransferase / phosphoribosylformylglycinamidine cyclo-ligase: GART, 123029413.
- 1-(5-Phospho-D-ribosyl)-5-amino-4-imidazolecarboxylate <=> Aminoimidazole ribotide. 1-(5-Phospho-D-ribosyl)-5-amino-4-imidazolecarboxylate <=> Aminoimidazole ribotide + CO2 (R04209, EC 4.1.1.21). Catalysed by phosphoribosylaminoimidazole carboxylase / phosphoribosylaminoimidazole-succinocarboxamide synthase: PAICS (123016987).
- 1-(5-Phospho-D-ribosyl)-5-amino-4-imidazolecarboxylate <=> 1-(5'-Phosphoribosyl)-5-amino-4-(N-succinocarboxamide)-imidazole. ATP + 1-(5-Phospho-D-ribosyl)-5-amino-4-imidazolecarboxylate + L-Aspartate <=> ADP + Orthophosphate + 1-(5'-Phosphoribosyl)-5-amino-4-(N-succinocarboxamide)-imidazole (R04591, EC 6.3.2.6). Catalysed by phosphoribosylaminoimidazole carboxylase / phosphoribosylaminoimidazole-succinocarboxamide synthase: PAICS.
- 1-(5'-Phosphoribosyl)-5-amino-4-(N-succinocarboxamide)-imidazole <=> 1-(5'-Phosphoribosyl)-5-amino-4-imidazolecarboxamide. 1-(5'-Phosphoribosyl)-5-amino-4-(N-succinocarboxamide)-imidazole <=> Fumarate + 1-(5'-Phosphoribosyl)-5-amino-4-imidazolecarboxamide (R04559, EC 4.3.2.2). Catalysed by adenylosuccinate lyase: ADSL (123036290).
- 1-(5'-Phosphoribosyl)-5-amino-4-imidazolecarboxamide <=> 1-(5'-Phosphoribosyl)-5-formamido-4-imidazolecarboxamide. 10-Formyltetrahydrofolate + 1-(5'-Phosphoribosyl)-5-amino-4-imidazolecarboxamide <=> Tetrahydrofolate + 1-(5'-Phosphoribosyl)-5-formamido-4-imidazolecarboxamide (R04560, EC 2.1.2.3). Catalysed by phosphoribosylaminoimidazolecarboxamide formyltransferase / IMP cyclohydrolase: ATIC.
- (2S,3S)-3-Hydroxy-2-methylbutanoyl-CoA <=> 2-Methylacetoacetyl-CoA. (2S,3S)-3-Hydroxy-2-methylbutanoyl-CoA + NAD+ <=> 2-Methylacetoacetyl-CoA + NADH + H+ (R04203, EC 1.1.1.178, 1.1.1.35). Catalysed by 3-hydroxyacyl-CoA dehydrogenase: HADH; enoyl-CoA hydratase / 3-hydroxyacyl-CoA dehydrogenase / 3,2-trans-enoyl-CoA isomerase: EHHADH; 3-hydroxyacyl-CoA dehydrogenase / 3-hydroxy-2-methylbutyryl-CoA dehydrogenase: HSD17B10 (123030114).
- (2S,3S)-3-Hydroxy-2-methylbutanoyl-CoA <=> 2-Methylbut-2-enoyl-CoA. (2S,3S)-3-Hydroxy-2-methylbutanoyl-CoA <=> 2-Methylbut-2-enoyl-CoA + H2O (R04204, EC 4.2.1.17). Catalysed by enoyl-CoA hydratase: ECHS1; enoyl-CoA hydratase / 3-hydroxyacyl-CoA dehydrogenase / 3,2-trans-enoyl-CoA isomerase: EHHADH; enoyl-CoA hydratase / long-chain 3-hydroxyacyl-CoA dehydrogenase: HADHA.
- Lathosterol <=> 7-Dehydrocholesterol. Lathosterol + 2 Ferrocytochrome b5 + Oxygen + 2 H+ <=> 7-Dehydrocholesterol + 2 Ferricytochrome b5 + 2 H2O (R07215, EC 1.14.19.20). Catalysed by Delta7-sterol 5-desaturase: SC5D.
- 1,7-Dimethylxanthine <=> 5-Acetylamino-6-formylamino-3-methyluracil (R07940, EC 2.3.1.5). Catalysed by arylamine N-acetyltransferase: 123022336, 123022377.
- 1,7-Dimethylxanthine <=> 1,7-Dimethyluric acid. 1,7-Dimethylxanthine + Oxygen + H2O <=> 1,7-Dimethyluric acid + Hydrogen peroxide (R07977, EC 1.17.3.2). Catalysed by xanthine dehydrogenase/oxidase: XDH (123026876).
- alpha-D-Glucose <=> alpha-D-Glucose 6-phosphate. alpha-D-Glucose + ADP <=> alpha-D-Glucose 6-phosphate + AMP (R09085, EC 2.7.1.147). Catalysed by ADP-dependent glucokinase: ADPGK.
- Very-long-chain (3R)-3-hydroxyacyl-CoA <=> Very-long-chain 3-oxoacyl-CoA. Very-long-chain (3R)-3-hydroxyacyl-CoA + NADP+ <=> Very-long-chain 3-oxoacyl-CoA + NADPH + H+ (R10826, EC 1.1.1.330). Catalysed by 17beta-estradiol 17-dehydrogenase / very-long-chain 3-oxoacyl-CoA reductase: HSD17B12 (123026754).
- Very-long-chain (3R)-3-hydroxyacyl-CoA <=> Very-long-chain trans-2,3-dehydroacyl-CoA. Very-long-chain (3R)-3-hydroxyacyl-CoA <=> Very-long-chain trans-2,3-dehydroacyl-CoA + H2O (R10827, EC 4.2.1.134). Catalysed by very-long-chain (3R)-3-hydroxyacyl-CoA dehydratase: HACD1 (123020747), HACD4 (123022144), HACD2 (123027350), HACD3 (123030805).
- Very-long-chain trans-2,3-dehydroacyl-CoA <=> Very-long-chain acyl-CoA. Very-long-chain acyl-CoA + NADP+ <=> Very-long-chain trans-2,3-dehydroacyl-CoA + NADPH + H+ (R10828, EC 1.3.1.93). Catalysed by very-long-chain enoyl-CoA reductase: 123024554, TECR (123035425).
- UDP-glucose <=> D-Glucose 1-phosphate. UDP-glucose + H2O <=> UMP + D-Glucose 1-phosphate (R00287, EC 3.6.1.9). Catalysed by ectonucleotide pyrophosphatase/phosphodiesterase family member 1/3: 123020568, 123020578.
- UDP-glucose <=> D-Glucose 1-phosphate. UTP + D-Glucose 1-phosphate <=> Diphosphate + UDP-glucose (R00289, EC 2.7.7.9). Catalysed by UTP--glucose-1-phosphate uridylyltransferase: UGP2 (123035945).
- UDP-glucose <=> Amylose. UDP-glucose + Amylose <=> UDP + Amylose (R00292, EC 2.4.1.11). Catalysed by glycogen synthase: 123023539, GYS1 (123032319), GYS2 (123034647); glycogenin: GYG2 (123024658), GYG1 (123024707).
- D-Fructose <=> D-Fructose 6-phosphate. ATP + D-Fructose <=> ADP + D-Fructose 6-phosphate (R00760, EC 2.7.1.1). Catalysed by hexokinase: 123016795, HK1, HKDC1.
- Sucrose <=> D-Fructose. Sucrose + H2O <=> D-Fructose + D-Glucose (R00801, EC 3.2.1.20). Catalysed by maltase-glucoamylase: SI (123025578); lysosomal alpha-glucosidase: 123025221, GAA (123036907); neutral alpha-glucosidase C: GANC (123026802).
- (S)-3-Methyl-2-oxopentanoic acid + Enzyme N6-(lipoyl)lysine <=> [Dihydrolipoyllysine-residue (2-methylpropanoyl)transferase] S-(2-methylbutanoyl)dihydrolipoyllysine + CO2 (R04225, EC 1.2.4.4). Catalysed by 2-oxoisovalerate dehydrogenase E1 component subunit alpha: BCKDHA (123025767); 2-oxoisovalerate dehydrogenase E1 component subunit beta: BCKDHB (123019105).
- Episterol + 2 Ferrocytochrome b5 + Oxygen + 2 H+ <=> 5,7,24(28)-Ergostatrienol + 2 Ferricytochrome b5 + 2 H2O (R07505). Catalysed by Delta7-sterol 5-desaturase: SC5D.
- Enzyme N6-(dihydrolipoyl)lysine + NAD+ <=> Enzyme N6-(lipoyl)lysine + NADH + H+ (R07618, EC 1.8.1.4). Catalysed by dihydrolipoyl dehydrogenase: DLD.

Other genes on the map:
- PDHX (123026713): pyruvate dehydrogenase protein X component, mitochondrial isoform X1 [K13997]
- BPNT2 (123017890): Golgi-resident adenosine 3',5'-bisphosphate 3'-phosphatase [K15759; EC 3.1.3.7]

Modules complete in this genome:
- C10-C20 isoprenoid biosynthesis, non-plant eukaryotes (M00367)
- C5 isoprenoid biosynthesis, mevalonate pathway (M00095)
- Heme biosynthesis, animals and fungi, glycine => heme (M00868)
